Lactobacillus coryniformis subsp. coryniformis KCTC 3167 = DSM 20001 (Tjmoutinho/Lactobacillus): Transport
Organism: Loigolactobacillus coryniformis subsp. coryniformis KCTC 3167 = DSM 20001
96 reactions and 80 genes.
The model file names no subsystems; reactions are grouped by the subsystem or pathway that their identifiers have in BiGG, VMH, KEGG or MetaCyc, so a group may be only a fragment of its pathway.

reaction | equation | compartment | EC | gene rule | PMID
hydrogenase (ubiquinone-8: 2 protons) | 2 H+ [cytosol] + H2 [cytosol] + Ubiquinone-8 [cytosol] → 2 H+ [extracellular] + Ubiquinol-8 [cytosol] | several | 1.18.99.1 | 913848_._7_._peg_._2520 | -
L-methionine R-oxide transport via ABC system | H2O [cytosol] + ATP [cytosol] + L-methionine R-oxide [extracellular] → ADP [cytosol] + Phosphate [cytosol] + H+ [cytosol] + L-methionine R-oxide [cytosol] | several | - | (913848_._7_._peg_._1204 or 913848_._7_._peg_._844) and (913848_._7_._peg_._1205 or 913848_._7_._peg_._2255 or 913848_._7_._peg_._2779 or 913848_._7_._peg_._426 or 913848_._7_._peg_._842) | -
Lead (Pb+2) ABC transporter | H2O [cytosol] + ATP [cytosol] + Pb [cytosol] → ADP [cytosol] + Phosphate [cytosol] + H+ [cytosol] + Pb [extracellular] | several | - | 913848_._7_._peg_._1091 or 913848_._7_._peg_._115 or 913848_._7_._peg_._1617 or 913848_._7_._peg_._658 | -
glycine transport in/out via proton symport | Glycine [extracellular] + H+ [extracellular] ⇌ Glycine [cytosol] + H+ [cytosol] | several | 2.A.3.1.- | 913848_._7_._peg_._1057 or 913848_._7_._peg_._2047 | -
oligopeptide-transporting ATPase | H2O [cytosol] + ATP [cytosol] + L-alanylglycine [extracellular] → ADP [cytosol] + Phosphate [cytosol] + H+ [cytosol] + L-alanylglycine [cytosol] | several | 3.6.3.23, 3.A.1.5.- | 913848_._7_._peg_._1015 or 913848_._7_._peg_._1013 or 913848_._7_._peg_._1014 or (913848_._7_._peg_._1011 or 913848_._7_._peg_._2477 or 913848_._7_._peg_._2479 or 913848_._7_._peg_._2536 or 913848_._7_._peg_._75) | -
Dipeptide transport via ABC system (ala-thr) | H2O [cytosol] + ATP [cytosol] + ala-L-Thr-L [extracellular] → ADP [cytosol] + Phosphate [cytosol] + H+ [cytosol] + ala-L-Thr-L [cytosol] | several | 3.A.1.5.- | 913848_._7_._peg_._1015 or 913848_._7_._peg_._1013 or 913848_._7_._peg_._1014 or (913848_._7_._peg_._1011 or 913848_._7_._peg_._2477 or 913848_._7_._peg_._2479 or 913848_._7_._peg_._2536 or 913848_._7_._peg_._75) | -
Dipeptide transport via ABC system (ala-glu) | H2O [cytosol] + ATP [cytosol] + ala-L-glu-L [extracellular] → ADP [cytosol] + Phosphate [cytosol] + H+ [cytosol] + ala-L-glu-L [cytosol] | several | 3.A.1.5.- | 913848_._7_._peg_._1015 or 913848_._7_._peg_._1013 or 913848_._7_._peg_._1014 or (913848_._7_._peg_._1011 or 913848_._7_._peg_._2477 or 913848_._7_._peg_._2479 or 913848_._7_._peg_._2536 or 913848_._7_._peg_._75) | -
salicin transport via PEP:Pyr PTS | Phosphoenolpyruvate [cytosol] + Salicin [extracellular] ⇌ Pyruvate [cytosol] + Salicin-6P [cytosol] | several | - | (913848_._7_._peg_._1672 or 913848_._7_._peg_._2269 or 913848_._7_._peg_._2699) and (913848_._7_._peg_._1672 or 913848_._7_._peg_._2269 or 913848_._7_._peg_._2699) and (913848_._7_._peg_._1672 or 913848_._7_._peg_._2699) and 913848_._7_._peg_._697 | -
D-glucosamine transport via PEP:Pyr PTS | Phosphoenolpyruvate [cytosol] + GLUM [extracellular] ⇌ Pyruvate [cytosol] + D-Glucosamine phosphate [cytosol] | several | - | 913848_._7_._peg_._697 | -
D-fructose transport via PEP:Pyr PTS | Phosphoenolpyruvate [cytosol] + D-Fructose [extracellular] ⇌ Pyruvate [cytosol] + D-fructose-1-phosphate [cytosol] | several | - | (913848_._7_._peg_._1360 or 913848_._7_._peg_._561) and (913848_._7_._peg_._1360 or 913848_._7_._peg_._561) and (913848_._7_._peg_._1360 or 913848_._7_._peg_._561) and 913848_._7_._peg_._697 | -
mannitol transport via PEP:Pyr PTS | Phosphoenolpyruvate [cytosol] + D-Mannitol [extracellular] ⇌ Pyruvate [cytosol] + D-mannitol-1-phosphate [cytosol] | several | - | 913848_._7_._peg_._697 and 913848_._7_._peg_._926 and 913848_._7_._peg_._926 and 913848_._7_._peg_._928 | -
maltose transport via PEP:Pyr PTS | Phosphoenolpyruvate [cytosol] + Maltose [extracellular] ⇌ Pyruvate [cytosol] + maltose-6-phosphate [cytosol] | several | - | 913848_._7_._peg_._697 | -
sucrose transport via PEP:Pyr PTS | Phosphoenolpyruvate [cytosol] + Sucrose [extracellular] ⇌ Pyruvate [cytosol] + 6-Phosphosucrose [cytosol] | several | - | 913848_._7_._peg_._2051 and 913848_._7_._peg_._2051 and 913848_._7_._peg_._697 | -
Galactitol transport via PEP:Pyr PTS | Phosphoenolpyruvate [cytosol] + Dulcose [extracellular] ⇌ Pyruvate [cytosol] + Galactitol 1-phosphate [cytosol] | several | - | 913848_._7_._peg_._697 | -
N-Acetyl-D-glucosamine transport via PEP:Pyr PTS | Phosphoenolpyruvate [cytosol] + N-Acetyl-D-glucosamine [extracellular] ⇌ Pyruvate [cytosol] + N-Acetyl-D-glucosamine 6-phosphate [cytosol] | several | - | 913848_._7_._peg_._697 and 913848_._7_._peg_._953 and 913848_._7_._peg_._953 | -
arbutin transport via PEP:Pyr PTS | Phosphoenolpyruvate [cytosol] + Ursin [extracellular] ⇌ Pyruvate [cytosol] + Arbutin-6P [cytosol] | several | - | (913848_._7_._peg_._1672 or 913848_._7_._peg_._2269 or 913848_._7_._peg_._2699) and (913848_._7_._peg_._1672 or 913848_._7_._peg_._2269 or 913848_._7_._peg_._2699) and (913848_._7_._peg_._1672 or 913848_._7_._peg_._2699) and 913848_._7_._peg_._697 | -
D-sorbitol transport via PEP:Pyr PTS | Phosphoenolpyruvate [cytosol] + Sorbitol [extracellular] ⇌ Pyruvate [cytosol] + Sorbitol 6-phosphate [cytosol] | several | - | 913848_._7_._peg_._697 and 913848_._7_._peg_._949 | -
D-mannose transport via PEP:Pyr PTS | Phosphoenolpyruvate [cytosol] + D-Mannose [extracellular] ⇌ Pyruvate [cytosol] + D-mannose-6-phosphate [cytosol] | several | - | 913848_._7_._peg_._2587 or ((913848_._7_._peg_._2589 or 913848_._7_._peg_._2590 or 913848_._7_._peg_._2591) and (913848_._7_._peg_._2589 or 913848_._7_._peg_._2591) and 913848_._7_._peg_._2588 and 913848_._7_._peg_._697) | -
D-glucose transport via PEP:Pyr PTS | D-Glucose [extracellular] + Phosphoenolpyruvate [cytosol] ⇌ Pyruvate [cytosol] + D-glucose-6-phosphate [cytosol] | several | - | 913848_._7_._peg_._697 | -
trehalose transport via PEP:Pyr PTS | Phosphoenolpyruvate [cytosol] + TRHL [extracellular] ⇌ Pyruvate [cytosol] + Trehalose 6-phosphate [cytosol] | several | - | 913848_._7_._peg_._697 | -
cellobiose transport via PEP:Pyr PTS | Phosphoenolpyruvate [cytosol] + CELB [extracellular] ⇌ Pyruvate [cytosol] + cellobiose 6-phoshate [cytosol] | several | - | ((913848_._7_._peg_._2289 or 913848_._7_._peg_._715) and (913848_._7_._peg_._718 or 913848_._7_._peg_._719)) or 913848_._7_._peg_._2290 | -
Cadmium-translocating P-type ATPase | H2O [cytosol] + ATP [cytosol] + Cd2+ [cytosol] → ADP [cytosol] + Phosphate [cytosol] + H+ [cytosol] + Cd2+ [extracellular] | several | 3.6.3.3, 3.6.3.46, 3.A.3.-.- | 913848_._7_._peg_._1091 or 913848_._7_._peg_._115 or 913848_._7_._peg_._1617 or 913848_._7_._peg_._658 | -
H2Ot5 | H2O [cytosol] → H2O [extracellular] | several | - | - | -
glycerol-3-phosphate transport in via proton symport | H+ [extracellular] + Glycerol-3-phosphate [extracellular] ⇌ H+ [cytosol] + Glycerol-3-phosphate [cytosol] | several | - | 913848_._7_._peg_._2774 | -
oligopeptide-transporting ATPase | H2O [cytosol] + ATP [cytosol] + Cys-Gly [extracellular] → ADP [cytosol] + Phosphate [cytosol] + H+ [cytosol] + Cys-Gly [cytosol] | several | 3.6.3.23, 3.A.1.5.- | 913848_._7_._peg_._1015 or 913848_._7_._peg_._1013 or 913848_._7_._peg_._1014 or (913848_._7_._peg_._1011 or 913848_._7_._peg_._2477 or 913848_._7_._peg_._2479 or 913848_._7_._peg_._2536 or 913848_._7_._peg_._75) | -
D-gluconate transport via proton symport, reversible | H+ [extracellular] + GLCN [extracellular] ⇌ H+ [cytosol] + GLCN [cytosol] | several | - | 913848_._7_._peg_._311 | -
Ammonia transport via diffusion | NH3 [extracellular] ⇌ NH3 [cytosol] | several | - | 913848_._7_._peg_._160 | -
oligopeptide-transporting ATPase | H2O [cytosol] + ATP [cytosol] + Gly-Met [extracellular] → ADP [cytosol] + Phosphate [cytosol] + H+ [cytosol] + Gly-Met [cytosol] | several | 3.6.3.23, 3.A.1.5.- | 913848_._7_._peg_._1015 or 913848_._7_._peg_._1013 or 913848_._7_._peg_._1014 or (913848_._7_._peg_._1011 or 913848_._7_._peg_._2477 or 913848_._7_._peg_._2479 or 913848_._7_._peg_._2536 or 913848_._7_._peg_._75) | -
phosphate-transporting ATPase | H2O [cytosol] + ATP [cytosol] + Phosphate [extracellular] ⇌ ADP [cytosol] + 2 Phosphate [cytosol] + H+ [cytosol] | several | 3.6.3.27, 3.A.1.7.-, 7.3.2.1 | (913848_._7_._peg_._2175 or 913848_._7_._peg_._2176) and 913848_._7_._peg_._2177 and 913848_._7_._peg_._2178 and 913848_._7_._peg_._2179 | -
nonpolar-amino-acid-transporting ATPase | H2O [cytosol] + ATP [cytosol] + L-Methionine [extracellular] → ADP [cytosol] + Phosphate [cytosol] + L-Methionine [cytosol] + H+ [cytosol] | several | 3.6.3.22 | (913848_._7_._peg_._1204 or 913848_._7_._peg_._844) and (913848_._7_._peg_._1205 or 913848_._7_._peg_._2255 or 913848_._7_._peg_._2779 or 913848_._7_._peg_._426 or 913848_._7_._peg_._842) | -
cytochrome oxidase bo3 (ubiquinol-8: 2.5 protons) | 0.5 O2 [cytosol] + 2.5 H+ [cytosol] + Ubiquinol-8 [cytosol] → H2O [cytosol] + 2.5 H+ [extracellular] + Ubiquinone-8 [cytosol] | several | - | 913848_._7_._peg_._2519 and 913848_._7_._peg_._2520 | -
Choline ABC transport | H2O [cytosol] + ATP [cytosol] + Choline sulfate [extracellular] → ADP [cytosol] + Phosphate [cytosol] + H+ [cytosol] + Choline sulfate [cytosol] | several | - | 913848_._7_._peg_._436 | -
zinc transport via ABC system | H2O [cytosol] + ATP [cytosol] + Zn2+ [extracellular] → ADP [cytosol] + Phosphate [cytosol] + Zn2+ [cytosol] + H+ [cytosol] | several | 3.A.1.15.-, 7.2.2.s | 913848_._7_._peg_._295 | -
choline transport via ABC system | H2O [cytosol] + ATP [cytosol] + Choline [extracellular] → ADP [cytosol] + Phosphate [cytosol] + H+ [cytosol] + Choline [cytosol] | several | - | 913848_._7_._peg_._436 | -
oligopeptide-transporting ATPase | H2O [cytosol] + ATP [cytosol] + ala-L-asp-L [extracellular] → ADP [cytosol] + Phosphate [cytosol] + H+ [cytosol] + ala-L-asp-L [cytosol] | several | 3.6.3.23, 3.A.1.5.- | 913848_._7_._peg_._1015 or 913848_._7_._peg_._1013 or 913848_._7_._peg_._1014 or (913848_._7_._peg_._1011 or 913848_._7_._peg_._2477 or 913848_._7_._peg_._2479 or 913848_._7_._peg_._2536 or 913848_._7_._peg_._75) | -
2-dehydro-3-deoxy-D-gluconate transport via proton symport, reversible | H+ [extracellular] + 2-keto-3-deoxygluconate [extracellular] ⇌ H+ [cytosol] + 2-keto-3-deoxygluconate [cytosol] | several | - | 913848_._7_._peg_._2385 or 913848_._7_._peg_._2386 | -
Gly-Phe ABC transporters | H2O [cytosol] + ATP [cytosol] + Gly-Phe [extracellular] → ADP [cytosol] + Phosphate [cytosol] + H+ [cytosol] + Gly-Phe [cytosol] | several | 3.A.1.5.- | 913848_._7_._peg_._1015 or 913848_._7_._peg_._1013 or 913848_._7_._peg_._1014 or (913848_._7_._peg_._1011 or 913848_._7_._peg_._2477 or 913848_._7_._peg_._2479 or 913848_._7_._peg_._2536 or 913848_._7_._peg_._75) | -
D-serine transport via proton symport | H+ [extracellular] + D-Serine [extracellular] ⇌ H+ [cytosol] + D-Serine [cytosol] | several | 2.A.3.1.- | 913848_._7_._peg_._1057 or 913848_._7_._peg_._2047 | -
SERt2 | L-Serine [extracellular] + H+ [extracellular] ⇌ L-Serine [cytosol] + H+ [cytosol] | several | 2.A.42.-.- | 913848_._7_._peg_._1057 or 913848_._7_._peg_._2047 | -
D-xylose transport in via proton symport | H+ [extracellular] + Xylose [extracellular] ⇌ H+ [cytosol] + Xylose [cytosol] | several | - | 913848_._7_._peg_._2665 | -
D-methionine transport via ABC system | H2O [cytosol] + ATP [cytosol] + D-Methionine [extracellular] → ADP [cytosol] + Phosphate [cytosol] + H+ [cytosol] + D-Methionine [cytosol] | several | 7.4.2.j | (913848_._7_._peg_._1204 or 913848_._7_._peg_._844) and (913848_._7_._peg_._1205 or 913848_._7_._peg_._2255 or 913848_._7_._peg_._2779 or 913848_._7_._peg_._426 or 913848_._7_._peg_._842) | -
Aspartate-H+ symport | L-Aspartate [extracellular] + H+ [extracellular] ⇌ L-Aspartate [cytosol] + H+ [cytosol] | several | - | 913848_._7_._peg_._2504 | -
Butyro-betaine ABC transport | H2O [cytosol] + ATP [cytosol] + Butyro-betaine [extracellular] → ADP [cytosol] + Phosphate [cytosol] + H+ [cytosol] + Butyro-betaine [cytosol] | several | - | 913848_._7_._peg_._2019 and 913848_._7_._peg_._2020 and 913848_._7_._peg_._2020 | -
Gly-Cys ABC transporters | H2O [cytosol] + ATP [cytosol] + Gly-Cys [extracellular] → ADP [cytosol] + Phosphate [cytosol] + H+ [cytosol] + Gly-Cys [cytosol] | several | 3.A.1.5.- | 913848_._7_._peg_._1015 or 913848_._7_._peg_._1013 or 913848_._7_._peg_._1014 or (913848_._7_._peg_._1011 or 913848_._7_._peg_._2477 or 913848_._7_._peg_._2479 or 913848_._7_._peg_._2536 or 913848_._7_._peg_._75) | -
Xanthine ion-coupled transport | H+ [extracellular] + XAN [extracellular] ⇌ H+ [cytosol] + XAN [cytosol] | several | 2.A.40.-.- | 913848_._7_._peg_._1627 or 913848_._7_._peg_._2510 or 913848_._7_._peg_._478 or 913848_._7_._peg_._922 | -
oligopeptide-transporting ATPase | H2O [cytosol] + ATP [cytosol] + Gly-Gln [extracellular] → ADP [cytosol] + Phosphate [cytosol] + H+ [cytosol] + Gly-Gln [cytosol] | several | 3.6.3.23, 3.A.1.5.- | 913848_._7_._peg_._1015 or 913848_._7_._peg_._1013 or 913848_._7_._peg_._1014 or (913848_._7_._peg_._1011 or 913848_._7_._peg_._2477 or 913848_._7_._peg_._2479 or 913848_._7_._peg_._2536 or 913848_._7_._peg_._75) | -
riboflavin transport in via proton symport | H+ [extracellular] + Riboflavin [extracellular] ⇌ H+ [cytosol] + Riboflavin [cytosol] | several | - | 913848_._7_._peg_._1453 | -
D-alanine transport via proton symport | H+ [extracellular] + D-Alanine [extracellular] ⇌ H+ [cytosol] + D-Alanine [cytosol] | several | 2.A.3.1.- | (913848_._7_._peg_._1057 or 913848_._7_._peg_._2047) or (913848_._7_._peg_._1057 or 913848_._7_._peg_._2047) | -
L-lysine reversible transport via proton symport | L-Lysine [extracellular] + H+ [extracellular] ⇌ L-Lysine [cytosol] + H+ [cytosol] | several | - | 913848_._7_._peg_._2060 | -
Glycine betaine transport via ABC system | H2O [cytosol] + ATP [cytosol] + BET [extracellular] → ADP [cytosol] + Phosphate [cytosol] + H+ [cytosol] + BET [cytosol] | several | 3.A.1.12.- | (913848_._7_._peg_._2019 and 913848_._7_._peg_._2020 and 913848_._7_._peg_._2020) or 913848_._7_._peg_._2019 | -
Gly-Try ABC transporters | H2O [cytosol] + ATP [cytosol] + Gly-Tyr [extracellular] → ADP [cytosol] + Phosphate [cytosol] + H+ [cytosol] + Gly-Tyr [cytosol] | several | 3.A.1.5.- | 913848_._7_._peg_._1015 or 913848_._7_._peg_._1013 or 913848_._7_._peg_._1014 or (913848_._7_._peg_._1011 or 913848_._7_._peg_._2477 or 913848_._7_._peg_._2479 or 913848_._7_._peg_._2536 or 913848_._7_._peg_._75) | -
ATP phosphohydrolase (ferric-ion-transporting) | H2O [cytosol] + ATP [cytosol] + fe3 [extracellular] → ADP [cytosol] + Phosphate [cytosol] + H+ [cytosol] + fe3 [cytosol] | several | 3.6.3.30, 7.2.2.e | - | -
Proton sodium antiport | H+ [cytosol] + Na+ [extracellular] ⇌ H+ [extracellular] + Na+ [cytosol] | several | - | 913848_._7_._peg_._2371 or 913848_._7_._peg_._1032 or 913848_._7_._peg_._1032 | -
Nitrate reductase (Menaquinol-8) | 2 H+ [cytosol] + Nitrate [cytosol] + Menaquinol 8 [cytosol] ⇌ H2O [cytosol] + 2 H+ [extracellular] + Nitrite [cytosol] + Menaquinone 8 [cytosol] | several | - | 913848_._7_._peg_._214 and 913848_._7_._peg_._215 and 913848_._7_._peg_._217 | -
manganese transport in via proton symport | Mn2+ [extracellular] + H+ [extracellular] → Mn2+ [cytosol] + H+ [cytosol] | several | 2.A.55.-.- | 913848_._7_._peg_._2641 or 913848_._7_._peg_._2749 | -
cobalt transport in/out via permease (no H+) | Co2+ [cytosol] ⇌ Co2+ [extracellular] | several | - | 913848_._7_._peg_._1263 or 913848_._7_._peg_._2221 | -
Nitrate reductase (Ubiquinol-8) | 2 H+ [cytosol] + Nitrate [cytosol] + Ubiquinol-8 [cytosol] → H2O [cytosol] + 2 H+ [extracellular] + Nitrite [cytosol] + Ubiquinone-8 [cytosol] | several | 1.7.99.4 | 913848_._7_._peg_._214 and 913848_._7_._peg_._215 and 913848_._7_._peg_._217 | -
arsenobetaine transport in via ABC system | H2O [cytosol] + ATP [cytosol] + ARSENOBETAINE [extracellular] → ADP [cytosol] + Phosphate [cytosol] + H+ [cytosol] + ARSENOBETAINE [cytosol] | several | - | 913848_._7_._peg_._2019 and 913848_._7_._peg_._2020 and 913848_._7_._peg_._2020 | -
L-methionine S-oxide transport via ABC system | H2O [cytosol] + ATP [cytosol] + L-Methionine S-oxide [extracellular] → ADP [cytosol] + Phosphate [cytosol] + H+ [cytosol] + L-Methionine S-oxide [cytosol] | several | - | (913848_._7_._peg_._1204 or 913848_._7_._peg_._844) and (913848_._7_._peg_._1205 or 913848_._7_._peg_._2255 or 913848_._7_._peg_._2779 or 913848_._7_._peg_._426 or 913848_._7_._peg_._842) | -
Mercury (Hg+2) ABC transporter | H2O [cytosol] + ATP [cytosol] + Hg2+ [cytosol] → ADP [cytosol] + Phosphate [cytosol] + H+ [cytosol] + Hg2+ [extracellular] | several | - | 913848_._7_._peg_._1091 or 913848_._7_._peg_._115 or 913848_._7_._peg_._1617 or 913848_._7_._peg_._658 | -
oligopeptide-transporting ATPase | H2O [cytosol] + ATP [cytosol] + Ala-Leu [extracellular] → ADP [cytosol] + Phosphate [cytosol] + H+ [cytosol] + Ala-Leu [cytosol] | several | 3.6.3.23, 3.A.1.5.- | 913848_._7_._peg_._1015 or 913848_._7_._peg_._1013 or 913848_._7_._peg_._1014 or (913848_._7_._peg_._1011 or 913848_._7_._peg_._2477 or 913848_._7_._peg_._2479 or 913848_._7_._peg_._2536 or 913848_._7_._peg_._75) | -
oligopeptide-transporting ATPase | H2O [cytosol] + ATP [cytosol] + gly-asp-L [extracellular] → ADP [cytosol] + Phosphate [cytosol] + H+ [cytosol] + gly-asp-L [cytosol] | several | 3.6.3.23 | 913848_._7_._peg_._1015 or 913848_._7_._peg_._1013 or 913848_._7_._peg_._1014 or (913848_._7_._peg_._1011 or 913848_._7_._peg_._2477 or 913848_._7_._peg_._2479 or 913848_._7_._peg_._2536 or 913848_._7_._peg_._75) | -
cytochrome oxidase bd (menaquinol-8: 2 protons) | 0.5 O2 [cytosol] + 2 H+ [cytosol] + Menaquinol 8 [cytosol] → H2O [cytosol] + 2 H+ [extracellular] + Menaquinone 8 [cytosol] | several | - | 913848_._7_._peg_._2520 or 913848_._7_._peg_._2519 | -
GLUt2 | L-Glutamate [extracellular] + H+ [extracellular] ⇌ L-Glutamate [cytosol] + H+ [cytosol] | several | - | 913848_._7_._peg_._2504 | -
Hypoxanthine ion-coupled transport | H+ [extracellular] + HYXN [extracellular] ⇌ H+ [cytosol] + HYXN [cytosol] | several | - | 913848_._7_._peg_._2490 or 913848_._7_._peg_._262 | -
Crotono-betaine ABC transport | H2O [cytosol] + ATP [cytosol] + crotonobetaine [extracellular] → ADP [cytosol] + Phosphate [cytosol] + H+ [cytosol] + crotonobetaine [cytosol] | several | - | 913848_._7_._peg_._2019 and 913848_._7_._peg_._2020 and 913848_._7_._peg_._2020 | -
Dipeptide transport via ABC system (gly-pro-L) | H2O [cytosol] + ATP [cytosol] + gly-pro-L [extracellular] → ADP [cytosol] + Phosphate [cytosol] + H+ [cytosol] + gly-pro-L [cytosol] | several | 3.A.1.5.- | 913848_._7_._peg_._1015 or 913848_._7_._peg_._1013 or 913848_._7_._peg_._1014 or (913848_._7_._peg_._1011 or 913848_._7_._peg_._2477 or 913848_._7_._peg_._2479 or 913848_._7_._peg_._2536 or 913848_._7_._peg_._75) | -
Gly-Leu ABC transporters | H2O [cytosol] + ATP [cytosol] + Gly-Leu [extracellular] → ADP [cytosol] + Phosphate [cytosol] + H+ [cytosol] + Gly-Leu [cytosol] | several | 3.A.1.5.- | 913848_._7_._peg_._1015 or 913848_._7_._peg_._1013 or 913848_._7_._peg_._1014 or (913848_._7_._peg_._1011 or 913848_._7_._peg_._2477 or 913848_._7_._peg_._2479 or 913848_._7_._peg_._2536 or 913848_._7_._peg_._75) | -
Biotin ABC transporter | H2O [cytosol] + ATP [cytosol] + BIOT [extracellular] → ADP [cytosol] + Phosphate [cytosol] + H+ [cytosol] + BIOT [cytosol] | several | - | 913848_._7_._peg_._72 | -
O2 transport via diffusion | O2 [extracellular] ⇌ O2 [cytosol] | several | - | - | -
Dipeptide transport via ABC system (gly-glu) | H2O [cytosol] + ATP [cytosol] + gly-glu-L [extracellular] → ADP [cytosol] + Phosphate [cytosol] + H+ [cytosol] + gly-glu-L [cytosol] | several | - | 913848_._7_._peg_._1015 or 913848_._7_._peg_._1013 or 913848_._7_._peg_._1014 or (913848_._7_._peg_._1011 or 913848_._7_._peg_._2477 or 913848_._7_._peg_._2479 or 913848_._7_._peg_._2536 or 913848_._7_._peg_._75) | -
oligopeptide-transporting ATPase | H2O [cytosol] + ATP [cytosol] + Ala-Gln [extracellular] → ADP [cytosol] + Phosphate [cytosol] + H+ [cytosol] + Ala-Gln [cytosol] | several | 3.6.3.23, 3.A.1.5.- | 913848_._7_._peg_._1015 or 913848_._7_._peg_._1013 or 913848_._7_._peg_._1014 or (913848_._7_._peg_._1011 or 913848_._7_._peg_._2477 or 913848_._7_._peg_._2479 or 913848_._7_._peg_._2536 or 913848_._7_._peg_._75) | -
Uracil permease | H+ [extracellular] + Uracil [extracellular] ⇌ H+ [cytosol] + Uracil [cytosol] | several | 2.A.40.-.- | 913848_._7_._peg_._1575 | -
Dipeptide transport via ABC system (met-ala) | H2O [cytosol] + ATP [cytosol] + met-L-ala-L [extracellular] → ADP [cytosol] + Phosphate [cytosol] + H+ [cytosol] + met-L-ala-L [cytosol] | several | 3.A.1.5.- | 913848_._7_._peg_._1015 or 913848_._7_._peg_._1013 or 913848_._7_._peg_._1014 or (913848_._7_._peg_._1011 or 913848_._7_._peg_._2477 or 913848_._7_._peg_._2479 or 913848_._7_._peg_._2536 or 913848_._7_._peg_._75) | -
Dipeptide transport via ABC system (gly-asn) | H2O [cytosol] + ATP [cytosol] + gly-asn-L [extracellular] → ADP [cytosol] + Phosphate [cytosol] + H+ [cytosol] + gly-asn-L [cytosol] | several | 3.A.1.5.- | 913848_._7_._peg_._1015 or 913848_._7_._peg_._1013 or 913848_._7_._peg_._1014 or (913848_._7_._peg_._1011 or 913848_._7_._peg_._2477 or 913848_._7_._peg_._2479 or 913848_._7_._peg_._2536 or 913848_._7_._peg_._75) | -
Potassium uptake | K+ [extracellular] ⇌ K+ [cytosol] | several | 1.A.1.-.- | 913848_._7_._peg_._1923 | -
oligopeptide-transporting ATPase | H2O [cytosol] + ATP [cytosol] + Ala-His [extracellular] → ADP [cytosol] + Phosphate [cytosol] + H+ [cytosol] + Ala-His [cytosol] | several | 3.6.3.23, 3.A.1.5.- | 913848_._7_._peg_._1015 or 913848_._7_._peg_._1013 or 913848_._7_._peg_._1014 or (913848_._7_._peg_._1011 or 913848_._7_._peg_._2477 or 913848_._7_._peg_._2479 or 913848_._7_._peg_._2536 or 913848_._7_._peg_._75) | -
CO2 transporter via diffusion | CO2 [extracellular] ⇌ CO2 [cytosol] | several | - | - | -
folate transport via proton simport | H+ [extracellular] + Folate [extracellular] → H+ [cytosol] + Folate [cytosol] | several | - | - | -
calcium transport in/out via proton antiporter | Ca2+ [extracellular] + H+ [cytosol] → Ca2+ [cytosol] + H+ [extracellular] | several | 2.A.19.-.- | - | -
sulfate transport in via proton symport | Sulfate [extracellular] + H+ [extracellular] → Sulfate [cytosol] + H+ [cytosol] | several | 2.A.53.-.- | - | -
Menaquinone transport | Menaquinone 7 [extracellular] → Menaquinone 7 [cytosol] | several | - | - | -
Pantothenate sodium symporter | PAN [extracellular] + Na+ [extracellular] → PAN [cytosol] + Na+ [cytosol] | several | - | - | -
Octadecanoate transport via proton symport | H+ [extracellular] + ocdca [extracellular] → H+ [cytosol] + ocdca [cytosol] | several | - | - | -
spermidine transport via ABC system | H2O [cytosol] + ATP [cytosol] + Spermidine [extracellular] → ADP [cytosol] + Phosphate [cytosol] + H+ [cytosol] + Spermidine [cytosol] | several | 3.6.3.31 | - | -
NMN permease | Nicotinamide ribonucleotide [extracellular] → Nicotinamide ribonucleotide [cytosol] | several | - | - | -
chlorideion transport out via diffusion | Cl- [extracellular] → Cl- [cytosol] | several | - | - | -
Heme transport via ABC system | H2O [cytosol] + ATP [cytosol] + Heme [extracellular] → ADP [cytosol] + Phosphate [cytosol] + Heme [cytosol] + H+ [cytosol] | several | - | - | -
nonpolar-amino-acid-transporting ATPase | H2O [cytosol] + ATP [cytosol] + L-Isoleucine [extracellular] → ADP [cytosol] + Phosphate [cytosol] + H+ [cytosol] + L-Isoleucine [cytosol] | several | 3.6.3.22 | - | -
L-tryptophan transport in via proton symport | L-Tryptophan [extracellular] + H+ [extracellular] → L-Tryptophan [cytosol] + H+ [cytosol] | several | 2.A.3.1.- | - | -
ATP-dependent permease AUS1 | Lanosterol [extracellular] → Lanosterol [cytosol] | several | - | - | -
thiamine transport via ABC system | H2O [cytosol] + ATP [cytosol] + Thiamin [extracellular] → ADP [cytosol] + Phosphate [cytosol] + H+ [cytosol] + Thiamin [cytosol] | several | 7.6.2.p | - | -
Copper transport via ABC system | H2O [cytosol] + ATP [cytosol] + Cu2+ [extracellular] → ADP [cytosol] + Phosphate [cytosol] + Cu2+ [cytosol] + H+ [cytosol] | several | - | 913848_._7_._peg_._1091 or 913848_._7_._peg_._115 or 913848_._7_._peg_._1617 or 913848_._7_._peg_._658 | -
Copper-transporting ATPase | H2O [cytosol] + ATP [cytosol] + Cu2+ [cytosol] → ADP [cytosol] + Phosphate [cytosol] + Cu2+ [extracellular] + H+ [cytosol] | several | 3.6.3.-, 3.6.3.4, 3.A.3.-.- | 913848_._7_._peg_._1091 or 913848_._7_._peg_._115 or 913848_._7_._peg_._1617 or 913848_._7_._peg_._658 | -
Mg2+-importing ATPase | H2O [cytosol] + ATP [cytosol] + Mg [extracellular] → ADP [cytosol] + Phosphate [cytosol] + H+ [cytosol] + Mg [cytosol] | several | 3.6.3.2, 7.2.2.m | - | -
magnesium transport in/out via permease (no H+) | Mg [cytosol] ⇌ Mg [extracellular] | several | 1.A.35.-.- | 913848_._7_._peg_._1263 or 913848_._7_._peg_._2221 | -

Genes: 913848_._7_._peg_._2520, 913848_._7_._peg_._1204, 913848_._7_._peg_._844, 913848_._7_._peg_._1205, 913848_._7_._peg_._2255, 913848_._7_._peg_._2779, 913848_._7_._peg_._426, 913848_._7_._peg_._842, 913848_._7_._peg_._1091, 913848_._7_._peg_._115, 913848_._7_._peg_._1617, 913848_._7_._peg_._658, 913848_._7_._peg_._1057, 913848_._7_._peg_._2047, 913848_._7_._peg_._1015, 913848_._7_._peg_._1013, 913848_._7_._peg_._1014, 913848_._7_._peg_._1011, 913848_._7_._peg_._2477, 913848_._7_._peg_._2479, 913848_._7_._peg_._2536, 913848_._7_._peg_._75, 913848_._7_._peg_._1672, 913848_._7_._peg_._2269, 913848_._7_._peg_._2699, 913848_._7_._peg_._697, 913848_._7_._peg_._1360, 913848_._7_._peg_._561, 913848_._7_._peg_._2774, 913848_._7_._peg_._926, 913848_._7_._peg_._928, 913848_._7_._peg_._311, 913848_._7_._peg_._160, 913848_._7_._peg_._2175, 913848_._7_._peg_._2176, 913848_._7_._peg_._2177, 913848_._7_._peg_._2178, 913848_._7_._peg_._2179, 913848_._7_._peg_._2519, 913848_._7_._peg_._436, 913848_._7_._peg_._295, 913848_._7_._peg_._2051, 913848_._7_._peg_._2385, 913848_._7_._peg_._2386, 913848_._7_._peg_._2665, 913848_._7_._peg_._2504, 913848_._7_._peg_._953, 913848_._7_._peg_._2019, 913848_._7_._peg_._2020, 913848_._7_._peg_._1627, 913848_._7_._peg_._2510, 913848_._7_._peg_._478, 913848_._7_._peg_._922, 913848_._7_._peg_._1453, 913848_._7_._peg_._949, 913848_._7_._peg_._2587, 913848_._7_._peg_._2589, 913848_._7_._peg_._2590, 913848_._7_._peg_._2591, 913848_._7_._peg_._2588, 913848_._7_._peg_._2060, 913848_._7_._peg_._2371, 913848_._7_._peg_._1032, 913848_._7_._peg_._214, 913848_._7_._peg_._215, 913848_._7_._peg_._217, 913848_._7_._peg_._2641, 913848_._7_._peg_._2749, 913848_._7_._peg_._1263, 913848_._7_._peg_._2221, 913848_._7_._peg_._2490, 913848_._7_._peg_._262, 913848_._7_._peg_._72, 913848_._7_._peg_._1575, 913848_._7_._peg_._1923, 913848_._7_._peg_._2289, 913848_._7_._peg_._715, 913848_._7_._peg_._718, 913848_._7_._peg_._719, 913848_._7_._peg_._2290